Alanine, aspartate and glutamate metabolism in Spirochaeta thermophila (strain ATCC 49972 / DSM 6192 / RI 19.B1)
Subsystem of Path2Models BMID000000140398, a genome-scale metabolic model of Spirochaeta thermophila (strain ATCC 49972 / DSM 6192 / RI 19.B1). It holds 26 reactions and 30 genes.
The model assigns no subsystems; reactions are grouped by the KEGG pathway of their KEGG reaction, so a group may be only a fragment of its pathway. Arrows are two-way because the pipeline did not curate directions.

1. 5-phosphoribosylamine:diphosphate phospho-alpha-D-ribosyltransferase (glutamate-amidating) (MNXR55597_i), EC 2.4.2.14
   H2O + L-glutamine zwitterion + 5-phosphoribosyl diphosphate <-> diphosphate(3-) + 5-phosphonato-D-ribosylaminium(1-) + L-glutamate  (intracellular)
   Genes: STHERM_c12530 or MetaCyc_GI3Y_1253_MONOMER
   KEGG R01072

2. hydrogen-carbonate:L-glutamine amido-ligase (ADP-forming, carbamate-phosphorylating) (MNXR33037_i), EC 6.3.5.5
   H2O + 2 ATP + L-glutamine zwitterion + bicarbonate <-> 2 H(+) + carbamoyl phosphate(2-) + 2 ADP + L-glutamate + phosphate  (intracellular)
   Genes: STHERM_c07380 or STHERM_c07390 or MetaCyc_GI3Y_738_MONOMER or MetaCyc_GI3Y_739_MONOMER
   KEGG R00575

3. carbamoyl-phosphate:L-aspartate carbamoyltransferase (MNXR856_i), EC 2.1.3.2
   H(+) + N-carbamoyl-L-aspartate(2-) + phosphate <-> carbamoyl phosphate(2-) + L-aspartate(1-)  (intracellular)
   Genes: MetaCyc_GI3Y_739_MONOMER
   KEGG R01397

4. IMP:L-aspartate ligase (GDP-forming) (MNXR54990_i), EC 6.3.4.4
   H(+) + IMP(2-) + L-aspartate(1-) + GTP <-> 2 H(+) + GDP(2-) + N(6)-(1,2-dicarboxylatoethyl)-AMP(4-) + phosphate  (intracellular)
   Genes: STHERM_c10020 or MetaCyc_GI3Y_1002_MONOMER
   KEGG R01135

5. N6-(1,2-dicarboxyethyl)AMP AMP-lyase (fumarate-forming) (MNXR514_i), EC 4.3.2.2
   AMP + fumarate(2-) <-> N(6)-(1,2-dicarboxylatoethyl)-AMP(4-)  (intracellular)
   Genes: STHERM_c10000 or MetaCyc_GI3Y_1000_MONOMER
   KEGG R01083

6. L-Aspartic acid:oxygen oxidoreductase (deaminating) (MNXR863_i), EC 1.4.3.15, 1.4.3.16, 1.4.3.2
   H2O + dioxygen + L-aspartate(1-) <-> NH4(+) + hydrogen peroxide + oxaloacetate  (intracellular)
   Genes: STHERM_c10360
   KEGG R00357

7. L-Glutamate:ammonia ligase (ADP-forming) (MNXR32767_i), EC 6.3.1.2
   H(+) + L-glutamine zwitterion + ADP + phosphate <-> NH4(+) + ATP + L-glutamate  (intracellular)
   Genes: STHERM_c02830 or MetaCyc_GI3Y_283_MONOMER
   KEGG R00253

8. L-Alanine:2-oxoglutarate aminotransferase (MNXR32635_i), EC 2.6.1.2
   pyruvate + L-glutamate <-> 2-oxoglutarate + L-alanine zwitterion  (intracellular)
   Genes: STHERM_c14400
   KEGG R00258

9. L-Glutamate:NADP+ oxidoreductase (transaminating) (MNXR31609_i), EC 1.4.1.13
   H(+) + 2-oxoglutarate + L-glutamine zwitterion + NADPH <-> NADP(+) + 2 L-glutamate  (intracellular)
   Genes: STHERM_c10250 or STHERM_c12570 or MetaCyc_GI3Y_1257_MONOMER
   KEGG R00114

10. L-glutamate:NAD+ oxidoreductase (transaminating) (MNXR31608_i), EC 1.4.1.14
   H(+) + NADH(2-) + 2-oxoglutarate + L-glutamine zwitterion <-> NAD(+) + 2 L-glutamate  (intracellular)
   Genes: STHERM_c10250 or STHERM_c12570 or MetaCyc_GI3Y_1257_MONOMER
   KEGG R00093

11. L-glutamine:D-fructose-6-phosphate isomerase (deaminating) (MNXR37162_i), EC 2.6.1.16
   L-glutamine zwitterion + beta-D-fructofuranose 6-phosphate(2-) <-> 2-ammonio-2-deoxy-D-glucopyranose 6-phosphate(1-) + L-glutamate  (intracellular)
   Genes: STHERM_c01890 or STHERM_c12760 or MetaCyc_GI3Y_258_MONOMER or MetaCyc_GI3Y_189_MONOMER
   KEGG R00768

12. L-Glutamine amidohydrolase (MNXR32746_i), EC 1.4.1.13, 1.4.7.1, 3.5.1.2, 3.5.1.38, 4.3.3.6, 6.3.5.4, 6.3.5.5
   H2O + L-glutamine zwitterion <-> NH4(+) + L-glutamate  (intracellular)
   Genes: STHERM_c02830 or MetaCyc_GI3Y_1257_MONOMER or MetaCyc_GI3Y_738_MONOMER or MetaCyc_GI3Y_739_MONOMER or MetaCyc_GI3Y_1024_MONOMER
   KEGG R00256

13. L-glutamate:NAD+ oxidoreductase (deaminating) (MNXR32818_i), EC 1.4.1.2, 1.4.1.3, 1.4.1.4
   H2O + NAD(+) + L-glutamate <-> H(+) + NADH(2-) + NH4(+) + 2-oxoglutarate  (intracellular)
   Genes: STHERM_c10250 or STHERM_c12570
   KEGG R00243

14. L-Glutamate:NADP+ oxidoreductase (deaminating) (MNXR33333_i), EC 1.4.1.13, 1.4.1.2, 1.4.1.3, 1.4.1.4
   H2O + NADP(+) + L-glutamate <-> H(+) + NH4(+) + 2-oxoglutarate + NADPH  (intracellular)
   Genes: STHERM_c10250 or STHERM_c12570 or MetaCyc_GI3Y_1257_MONOMER
   KEGG R00248

15. L-Aspartate:2-oxoglutarate aminotransferase (MNXR32641_i), EC 2.6.1.1
   oxaloacetate + L-glutamate <-> 2-oxoglutarate + L-aspartate(1-)  (intracellular)
   Genes: STHERM_c14400 or MetaCyc_GI3Y_1440_MONOMER
   KEGG R00355

16. L-Citrulline:L-aspartate ligase (AMP-forming) (MNXR783_i), EC 6.3.4.5
   H(+) + diphosphate(3-) + AMP + (N(omega)-L-arginino)succinate(1-) <-> L-citrulline zwitterion + ATP + L-aspartate(1-)  (intracellular)
   Genes: STHERM_c20060 or MetaCyc_GI3Y_2005_MONOMER
   KEGG R01954

17. L-alanine:oxaloacetate aminotransferase (MNXR14595_i), EC 2.6.1.12
   pyruvate + L-aspartate(1-) <-> L-alanine zwitterion + oxaloacetate  (intracellular)
   Genes: STHERM_c14400
   KEGG R00400

18. L-Alanine:glyoxylate aminotransferase (MNXR574_i), EC 2.6.1.44
   pyruvate + glycine <-> L-alanine zwitterion + glyoxylate  (intracellular)
   Genes: STHERM_c14400
   KEGG R00369

19. L-Alanine:NAD+ oxidoreductase (deaminating) (MNXR621_i), EC 1.4.1.1
   H2O + L-alanine zwitterion + NAD(+) <-> H(+) + NADH(2-) + NH4(+) + pyruvate  (intracellular)
   Genes: STHERM_c14400
   KEGG R00396

20. Succinate-semialdehyde:NAD+ oxidoreductase (MNXR4909_i), EC 1.2.1.16, 1.2.1.24
   2 H(+) + NADH(2-) + succinate(2-) <-> 4-oxobutanoate + H2O + NAD(+)  (intracellular)
   Genes: STHERM_c14080
   KEGG R00713

21. Succinate-semialdehyde:NADP+ oxidoreductase (MNXR4910_i), EC 1.2.1.16, 1.2.1.79
   2 H(+) + succinate(2-) + NADPH <-> 4-oxobutanoate + H2O + NADP(+)  (intracellular)
   Genes: STHERM_c14080
   KEGG R00714

22. L-Asparagine amidohydrolase (MNXR842_i), EC 3.5.1.1, 3.5.1.38, 3.5.5.4
   NH4(+) + L-aspartate(1-) <-> L-asparagine zwitterion + H2O  (intracellular)
   KEGG R00485

23. L-aspartate:L-glutamine amido-ligase (AMP-forming) (MNXR33036_i), EC 6.3.5.4
   H2O + ATP + L-glutamine zwitterion + L-aspartate(1-) <-> H(+) + diphosphate(3-) + AMP + L-asparagine zwitterion + L-glutamate  (intracellular)
   Genes: STHERM_c10250 or STHERM_c12570
   KEGG R00578

24. L-glutamate 1-carboxy-lyase (4-aminobutanoate-forming) (MNXR31600_i), EC 4.1.1.15, 4.1.1.19
   H(+) + L-glutamate <-> CO(2) + 4-aminobutanoate  (intracellular)
   Genes: MetaCyc_GI3Y_214_MONOMER
   KEGG R00261

25. L-Aspartate ammonia-lyase (MNXR869_i), EC 3.5.1.38, 4.3.1.1
   NH4(+) + fumarate(2-) <-> L-aspartate(1-)  (intracellular)
   Genes: MetaCyc_GI3Y_1797_MONOMER
   KEGG R00490

26. 2-(Nomega-L-arginino)succinate arginine-lyase (fumarate-forming) (MNXR782_i), EC 4.3.2.1
   L-argininium(1+) + fumarate(2-) <-> (N(omega)-L-arginino)succinate(1-)  (intracellular)
   Genes: STHERM_c13370 or MetaCyc_GI3Y_1337_MONOMER
   KEGG R01086